Inositol phosphate metabolism in Clostridioides difficile M120
Subsystem of AGORA2 Clostridioides difficile M120, a genome-scale metabolic model of Clostridioides difficile M120, version 2.01. It holds 6 reactions and 7 genes.

reaction | equation | compartment | EC | gene rule | PMID
D-2,3-Dikety 4-deoxy-epi-inisitol dehydratase | D-2,3-Diketo 4-deoxy-epi-inositol + H2O → 5-Deoxy glucuronic acid + H+ | cytosol | 3.7.1.22 | WP_003421289.1 or CDIFFM120_RS17905 | -
ATP:1D-Myo-Inositol-1, 3, 4, 6-Tetrakisphosphate 5-Phosphotransferase | ATP + myo-inositol 1,3,4,6-tetrakisphosphate(8-) → ADP + H+ + myo-inositol 1,3,4,5,6-pentakisphosphate(10-) | cytosol | 2.7.1.140 | CDIFFM120_RS18045 | -
myo-Inositol-hexakisphosphate 6-phosphohydrolase | H2O + myo-inositol hexakisphosphate(12-) ⇌ myo-inositol 1,3,4,5,6-pentakisphosphate(10-) + phosphate | cytosol | - | CDIFFM120_RS02170 or CDIFFM120_RS05545 | -
ATP:1D-Myo-Inositol-Hexakisphosphate 5-Phosphotransferase | ATP + myo-inositol hexakisphosphate(12-) → ADP + 5-Diphosphoinositol pentakisphosphate | cytosol | 2.7.4.21 | WP_003423866.1 | -
ATP:1D-myo-inositol-hexakisphosphate phosphotransferase | ATP + 6 H+ + myo-inositol hexakisphosphate(12-) ⇌ ADP + Diphospho-myo-inositol pentakisphosphate | cytosol | - | WP_003423866.1 | -
ATP:1-phosphatidyl-1D-myo-inositol-4-phosphate 5-phosphotransferase | ATP + 1-phosphatidyl-1D-myo-inositol 4-phosphate(3-) ⇌ ADP + H+ + phosphatidylinositol 4,5-bisphosphate | cytosol | - | WP_003423917.1 | -